One subsystem of Limosilactobacillus_ingluviei_MAG_01__testmultiplegenomes.RAST.fbamodel (TheMEMOLab/SalmonMicrobialGenomeAtlas_SMGA), a genome-scale metabolic model of Limosilactobacillus ingluviei: 52 reactions and 38 genes.
The model file names no subsystems; reactions are grouped by the subsystem or pathway that their identifiers have in BiGG, VMH, KEGG or MetaCyc, so a group may be only a fragment of its pathway.

reaction | equation | compartment | EC | gene rule | PMID
ATP:AMP phosphotransferase | ATP + AMP + H+ <-> 2 ADP | cytosol_0 | 2.7.4.3 | Limosilactobacillus_ingluviei_MAG_01__testmultiplegenomes.RAST.CDS.295 | -
1 5 Phosphoribosyl 5 amino 4 imidazolecarboxamide pyrophosphate phosphoribosyltransferase | PPi + H+ + AICAR <-> PRPP + 5-Amino-4-imidazolecarboxyamide | cytosol_0 | 2.4.2.7 | Limosilactobacillus_ingluviei_MAG_01__testmultiplegenomes.RAST.CDS.672 or Limosilactobacillus_ingluviei_MAG_01__testmultiplegenomes.RAST.CDS.832 | -
IMP diphosphate phospho D ribosyltransferase | PRPP + HYXN -> PPi + H+ + IMP | cytosol_0 | 2.4.2.8 | Limosilactobacillus_ingluviei_MAG_01__testmultiplegenomes.RAST.CDS.89 or Limosilactobacillus_ingluviei_MAG_01__testmultiplegenomes.RAST.CDS.766 | -
Inosine 5'-monophosphate phosphohydrolase | H2O + IMP -> Phosphate + Inosine | cytosol_0 | 3.1.3.5, 3.1.3.99 | Limosilactobacillus_ingluviei_MAG_01__testmultiplegenomes.RAST.CDS.180 or (Limosilactobacillus_ingluviei_MAG_01__testmultiplegenomes.RAST.CDS.143 or Limosilactobacillus_ingluviei_MAG_01__testmultiplegenomes.RAST.CDS.29 or Limosilactobacillus_ingluviei_MAG_01__testmultiplegenomes.RAST.CDS.1092) | -
inosine phosphate alpha D ribosyltransferase | Phosphate + Inosine <-> HYXN + Ribose 1-phosphate | cytosol_0 | 2.4.2.1, 2.4.2.15 | Limosilactobacillus_ingluviei_MAG_01__testmultiplegenomes.RAST.CDS.826 | -
Inosine ribohydrolase | H2O + Inosine <-> D-Ribose + HYXN | cytosol_0 | 3.2.2.1, 3.2.2.2, 3.2.2.8 | Limosilactobacillus_ingluviei_MAG_01__testmultiplegenomes.RAST.CDS.950 | -
Xanthosine ribohydrolase | H2O + Xanthosine <-> D-Ribose + XAN | cytosol_0 | 3.2.2.1, 3.2.2.8 | Limosilactobacillus_ingluviei_MAG_01__testmultiplegenomes.RAST.CDS.950 | -
Guanosine ribohydrolase | H2O + Guanosine <-> D-Ribose + Guanine | cytosol_0 | 3.2.2.1, 3.2.2.8 | Limosilactobacillus_ingluviei_MAG_01__testmultiplegenomes.RAST.CDS.950 | -
guanosine phosphate alpha D ribosyltransferase | Phosphate + Guanosine <-> Guanine + Ribose 1-phosphate | cytosol_0 | 2.4.2.1, 2.4.2.15 | Limosilactobacillus_ingluviei_MAG_01__testmultiplegenomes.RAST.CDS.826 | -
GMP diphosphate 5 phospho alpha D ribosyltransferase | PRPP + Guanine -> PPi + H+ + GMP | cytosol_0 | 2.4.2.22, 2.4.2.7, 2.4.2.8 | Limosilactobacillus_ingluviei_MAG_01__testmultiplegenomes.RAST.CDS.89 or Limosilactobacillus_ingluviei_MAG_01__testmultiplegenomes.RAST.CDS.766 | -
Guanosine 5'-monophosphate phosphohydrolase | H2O + GMP -> Phosphate + Guanosine | cytosol_0 | 3.1.3.5 | Limosilactobacillus_ingluviei_MAG_01__testmultiplegenomes.RAST.CDS.180 or (Limosilactobacillus_ingluviei_MAG_01__testmultiplegenomes.RAST.CDS.29 or Limosilactobacillus_ingluviei_MAG_01__testmultiplegenomes.RAST.CDS.1092 or Limosilactobacillus_ingluviei_MAG_01__testmultiplegenomes.RAST.CDS.143) | -
ATP GMP phosphotransferase | ATP + H+ + GMP <-> ADP + GDP | cytosol_0 | 2.7.4.8 | Limosilactobacillus_ingluviei_MAG_01__testmultiplegenomes.RAST.CDS.958 or Limosilactobacillus_ingluviei_MAG_01__testmultiplegenomes.RAST.CDS.794 | -
Deoxyguanosine:orthophosphate ribosyltransferase | Phosphate + Deoxyguanosine <-> Guanine + deoxyribose-1-phosphate | cytosol_0 | 2.4.2.1, 2.4.2.4 | Limosilactobacillus_ingluviei_MAG_01__testmultiplegenomes.RAST.CDS.826 | -
Guanine aminohydrolase | H2O + H+ + Guanine -> NH3 + XAN | cytosol_0 | 3.5.4.3 | Limosilactobacillus_ingluviei_MAG_01__testmultiplegenomes.RAST.CDS.249 | -
XMP:pyrophosphate phosphoribosyltransferase | PRPP + XAN -> PPi + H+ + XMP | cytosol_0 | 2.4.2.22, 2.4.2.8 | Limosilactobacillus_ingluviei_MAG_01__testmultiplegenomes.RAST.CDS.310 | -
Xanthosine 5'-phosphate phosphohydrolase | H2O + XMP -> Phosphate + Xanthosine | cytosol_0 | 3.1.3.5 | Limosilactobacillus_ingluviei_MAG_01__testmultiplegenomes.RAST.CDS.180 or (Limosilactobacillus_ingluviei_MAG_01__testmultiplegenomes.RAST.CDS.143 or Limosilactobacillus_ingluviei_MAG_01__testmultiplegenomes.RAST.CDS.1092 or Limosilactobacillus_ingluviei_MAG_01__testmultiplegenomes.RAST.CDS.29) | -
Xanthosine:orthophosphate ribosyltransferase | Phosphate + Xanthosine <-> XAN + Ribose 1-phosphate | cytosol_0 | 2.4.2.-, 2.4.2.1 | Limosilactobacillus_ingluviei_MAG_01__testmultiplegenomes.RAST.CDS.826 | -
Adenosine phosphate alpha D ribosyltransferase | Phosphate + Adenosine <-> Adenine + Ribose 1-phosphate | cytosol_0 | 2.4.2.1 | Limosilactobacillus_ingluviei_MAG_01__testmultiplegenomes.RAST.CDS.826 | -
AMP diphosphate phospho D ribosyltransferase | PRPP + Adenine -> PPi + AMP + H+ | cytosol_0 | 2.4.2.7, 2.4.2.8 | Limosilactobacillus_ingluviei_MAG_01__testmultiplegenomes.RAST.CDS.832 or Limosilactobacillus_ingluviei_MAG_01__testmultiplegenomes.RAST.CDS.672 | -
Deoxyadenosine:orthophosphate ribosyltransferase | Phosphate + Deoxyadenosine <-> Adenine + deoxyribose-1-phosphate | cytosol_0 | 2.4.2.1 | Limosilactobacillus_ingluviei_MAG_01__testmultiplegenomes.RAST.CDS.826 | -
Deoxyinosine:orthophosphate ribosyltransferase | Phosphate + Deoxyinosine <-> HYXN + deoxyribose-1-phosphate | cytosol_0 | 2.4.2.1, 2.4.2.4 | Limosilactobacillus_ingluviei_MAG_01__testmultiplegenomes.RAST.CDS.826 | -
IMP 1,2-hydrolase (decyclizing) | H2O + IMP <-> FAICAR | cytosol_0 | 2.1.2.3, 3.5.4.10 | Limosilactobacillus_ingluviei_MAG_01__testmultiplegenomes.RAST.CDS.979 | -
10 Formyltetrahydrofolate 5 phosphoribosyl 5 amino 4 imidazolecarboxamide formyltransferase | 10-Formyltetrahydrofolate + AICAR <-> Tetrahydrofolate + FAICAR | cytosol_0 | 2.1.2.3 | Limosilactobacillus_ingluviei_MAG_01__testmultiplegenomes.RAST.CDS.979 | -
10 Formyltetrahydrofolate 5 phosphoribosylglycinamide formyltransferase | 10-Formyltetrahydrofolate + GAR <-> H+ + Tetrahydrofolate + N-Formyl-GAR | cytosol_0 | 2.1.2.2 | Limosilactobacillus_ingluviei_MAG_01__testmultiplegenomes.RAST.CDS.978 | -
5 Phosphoribosylformylglycinamide L glutamine amido ligase ADP forming | H2O + ATP + L-Glutamine + N-Formyl-GAR -> ADP + Phosphate + L-Glutamate + H+ + 5'-Phosphoribosylformylglycinamidine | cytosol_0 | 6.3.5.3 | Limosilactobacillus_ingluviei_MAG_01__testmultiplegenomes.RAST.CDS.974 and Limosilactobacillus_ingluviei_MAG_01__testmultiplegenomes.RAST.CDS.975 and Limosilactobacillus_ingluviei_MAG_01__testmultiplegenomes.RAST.CDS.973 | -
2 Formamido N1 5 phosphoribosylacetamidine cyclo ligase ADP forming | ATP + 5'-Phosphoribosylformylglycinamidine -> ADP + Phosphate + H+ + AIR | cytosol_0 | 6.3.3.1 | Limosilactobacillus_ingluviei_MAG_01__testmultiplegenomes.RAST.CDS.977 | -
5 phosphoribosylamine diphosphate phospho alpha D ribosyltransferase glutamate amidating | H2O + L-Glutamine + PRPP -> PPi + L-Glutamate + H+ + 5-Phosphoribosylamine | cytosol_0 | 2.4.2.14 | Limosilactobacillus_ingluviei_MAG_01__testmultiplegenomes.RAST.CDS.976 | -
5-Phospho-D-ribosylamine:glycine ligase (ADP-forming) | ATP + Glycine + 5-Phosphoribosylamine -> ADP + Phosphate + H+ + GAR | cytosol_0 | 6.3.4.13 | Limosilactobacillus_ingluviei_MAG_01__testmultiplegenomes.RAST.CDS.980 | -
XTP pyrophosphohydrolase | H2O + XTP -> PPi + 2 H+ + XMP | cytosol_0 | 3.6.1.-, 3.6.1.19, 3.6.1.66 | Limosilactobacillus_ingluviei_MAG_01__testmultiplegenomes.RAST.CDS.882 | -
guanosine 3 5 bisdiphosphate 3 diphosphohydrolase | H2O + Guanosine 3',5'-bis(diphosphate) -> PPi + GDP | cytosol_0 | 3.1.7.2 | Limosilactobacillus_ingluviei_MAG_01__testmultiplegenomes.RAST.CDS.731 | -
Inosine 5'-triphosphate pyrophosphohydrolase | H2O + ITP -> PPi + 2 H+ + IMP | cytosol_0 | 3.6.1.-, 3.6.1.19, 3.6.1.8 | Limosilactobacillus_ingluviei_MAG_01__testmultiplegenomes.RAST.CDS.882 | -
2 Deoxyguanosine 5 triphosphate oxydized thioredoxin 2 oxidoreductase | GTP + trdrd -> H2O + dGTP + trdox | cytosol_0 | 1.17.4.2 | Limosilactobacillus_ingluviei_MAG_01__testmultiplegenomes.RAST.CDS.847 | -
dGTP pyruvate 2 O phosphotransferase | Pyruvate + dGTP <-> Phosphoenolpyruvate + H+ + dGDP | cytosol_0 | 2.7.1.40 | Limosilactobacillus_ingluviei_MAG_01__testmultiplegenomes.RAST.CDS.509 | -
dATP pyruvate 2 O phosphotransferase | Pyruvate + dATP <-> Phosphoenolpyruvate + H+ + dADP | cytosol_0 | 2.7.1.40 | Limosilactobacillus_ingluviei_MAG_01__testmultiplegenomes.RAST.CDS.509 | -
ATP dAMP phosphotransferase | ATP + H+ + dAMP <-> ADP + dADP | cytosol_0 | 2.7.4.11, 2.7.4.3 | Limosilactobacillus_ingluviei_MAG_01__testmultiplegenomes.RAST.CDS.295 | -
ATP:(d)GMP phosphotransferase | ATP + H+ + dGMP <-> ADP + dGDP | cytosol_0 | 2.7.4.12, 2.7.4.8 | Limosilactobacillus_ingluviei_MAG_01__testmultiplegenomes.RAST.CDS.794 or Limosilactobacillus_ingluviei_MAG_01__testmultiplegenomes.RAST.CDS.958 | -
rxn04457 | 5-Hydroxy-2-oxo-4-ureido-2,5-dihydro-1H-imidazole-5-carboxylate -> CO2 + (R)-Allantoin | cytosol_0 | - | unknown gene | -
Adenosine 5'-monophosphate phosphohydrolase | H2O + AMP -> Phosphate + Adenosine | cytosol_0 | 3.1.3.5 | Limosilactobacillus_ingluviei_MAG_01__testmultiplegenomes.RAST.CDS.180 | -
1 5 Phosphoribosyl 5 amino 4 carboxyimidazole L aspartate ligase ADP forming | ATP + L-Aspartate + 5'-Phosphoribosyl-4-carboxy-5-aminoimidazole -> ADP + Phosphate + H+ + SAICAR | cytosol_0 | 6.3.2.6 | Limosilactobacillus_ingluviei_MAG_01__testmultiplegenomes.RAST.CDS.972 | -
ADPribose ribophosphohydrolase | H2O + ADPribose -> AMP + 2 H+ + ribose-5-phosphate | cytosol_0 | 3.6.1.-, 3.6.1.13, 3.6.1.21 | Limosilactobacillus_ingluviei_MAG_01__testmultiplegenomes.RAST.CDS.132 | -
2 Deoxyadenosine 5 diphosphate oxidized thioredoxin 2 oxidoreductase | ADP + trdrd -> H2O + dADP + trdox | cytosol_0 | 1.17.4.1 | Limosilactobacillus_ingluviei_MAG_01__testmultiplegenomes.RAST.CDS.357 and Limosilactobacillus_ingluviei_MAG_01__testmultiplegenomes.RAST.CDS.356 | -
GTP pyruvate 2 O phosphotransferase | Pyruvate + GTP -> GDP + Phosphoenolpyruvate + H+ | cytosol_0 | 2.7.1.40 | Limosilactobacillus_ingluviei_MAG_01__testmultiplegenomes.RAST.CDS.509 | -
ATP GTP 3 diphosphotransferase | ATP + GTP -> AMP + 2 H+ + Guanosine 5'-triphosphate,3'-diphosphate | cytosol_0 | 2.7.6.5 | Limosilactobacillus_ingluviei_MAG_01__testmultiplegenomes.RAST.CDS.731 or Limosilactobacillus_ingluviei_MAG_01__testmultiplegenomes.RAST.CDS.107 | -
GTP phosphohydrolase (vesicle-releasing) | H2O + GTP -> Phosphate + GDP + H+ | cytosol_0 | 3.6.1.15, 3.6.1.5, 3.6.5.1 | Limosilactobacillus_ingluviei_MAG_01__testmultiplegenomes.RAST.CDS.786 | -
2 Deoxyguanosine 5 diphosphate oxidized thioredoxin 2 oxidoreductase | GDP + trdrd -> H2O + dGDP + trdox | cytosol_0 | 1.17.4.1 | (Limosilactobacillus_ingluviei_MAG_01__testmultiplegenomes.RAST.CDS.356 and Limosilactobacillus_ingluviei_MAG_01__testmultiplegenomes.RAST.CDS.357) or Limosilactobacillus_ingluviei_MAG_01__testmultiplegenomes.RAST.CDS.885 | -
ATP:carbamate phosphotransferase | ATP + CO2 + NH3 <-> ADP + 2 H+ + Carbamoylphosphate | cytosol_0 | 2.7.2.2 | Limosilactobacillus_ingluviei_MAG_01__testmultiplegenomes.RAST.CDS.1125 | -
2'-Deoxyinosine-5'-triphosphate pyrophosphohydrolase | H2O + dITP -> PPi + 2 H+ + dIMP | cytosol_0 | 3.6.1.-, 3.6.1.19 | Limosilactobacillus_ingluviei_MAG_01__testmultiplegenomes.RAST.CDS.882 | -
2 Deoxyadenosine 5 triphosphate oxydized thioredoxin 2 oxidoreductase | ATP + trdrd -> H2O + dATP + trdox | cytosol_0 | 1.17.4.2 | Limosilactobacillus_ingluviei_MAG_01__testmultiplegenomes.RAST.CDS.847 | -
2'-Deoxyguanosine 5'-monophosphate phosphohydrolase | H2O + dGMP -> Phosphate + Deoxyguanosine | cytosol_0 | 3.1.3.5 | (Limosilactobacillus_ingluviei_MAG_01__testmultiplegenomes.RAST.CDS.143 or Limosilactobacillus_ingluviei_MAG_01__testmultiplegenomes.RAST.CDS.1092 or Limosilactobacillus_ingluviei_MAG_01__testmultiplegenomes.RAST.CDS.29) or Limosilactobacillus_ingluviei_MAG_01__testmultiplegenomes.RAST.CDS.180 or Limosilactobacillus_ingluviei_MAG_01__testmultiplegenomes.RAST.CDS.905 | -
ATP:deoxyguanosine 5'-phosphotransferase | ATP + Deoxyguanosine -> ADP + H+ + dGMP | cytosol_0 | 2.7.1.113 | (Limosilactobacillus_ingluviei_MAG_01__testmultiplegenomes.RAST.CDS.699 or Limosilactobacillus_ingluviei_MAG_01__testmultiplegenomes.RAST.CDS.430) and (Limosilactobacillus_ingluviei_MAG_01__testmultiplegenomes.RAST.CDS.699 or Limosilactobacillus_ingluviei_MAG_01__testmultiplegenomes.RAST.CDS.430) | -
ATP:deoxyadenosine 5'-phosphotransferase | ATP + Deoxyadenosine -> ADP + H+ + dAMP | cytosol_0 | 2.7.1.76 | (Limosilactobacillus_ingluviei_MAG_01__testmultiplegenomes.RAST.CDS.699 or Limosilactobacillus_ingluviei_MAG_01__testmultiplegenomes.RAST.CDS.430) and (Limosilactobacillus_ingluviei_MAG_01__testmultiplegenomes.RAST.CDS.699 or Limosilactobacillus_ingluviei_MAG_01__testmultiplegenomes.RAST.CDS.430) | -
2'-Deoxyadenosine 5'-monophosphate phosphohydrolase | H2O + dAMP -> Phosphate + Deoxyadenosine | cytosol_0 | 3.1.3.5 | Limosilactobacillus_ingluviei_MAG_01__testmultiplegenomes.RAST.CDS.180 or (Limosilactobacillus_ingluviei_MAG_01__testmultiplegenomes.RAST.CDS.1092 or Limosilactobacillus_ingluviei_MAG_01__testmultiplegenomes.RAST.CDS.29 or Limosilactobacillus_ingluviei_MAG_01__testmultiplegenomes.RAST.CDS.143) | -

Subsystem: Purine metabolism